# Cyanoamino acid metabolism - Pseudomonas sp. MRSN12121
KEGG pathway psem00460
Organism: Pseudomonas sp. MRSN12121 (Prokaryotes > Bacteria > other Gammaproteobacteria > Pseudomonas)
Projected from a reference pathway through KEGG orthologs, so not all of it need apply to this organism.
Class: Metabolism > Metabolism of other amino acids

## Reactions
- alpha-Aminopropiononitrile => Alanine. alpha-Aminopropiononitrile + 2 H2O <=> Alanine + Ammonia (R03542, EC 3.5.5.1). Catalysed by nitrilase: TO66_14520.
- gamma-Amino-gamma-cyanobutanoate => Glutamate. gamma-Amino-gamma-cyanobutanoate + 2 H2O <=> Glutamate + Ammonia (R01887, EC 3.5.5.1). Catalysed by nitrilase: TO66_14520.
- L-Asparagine => L-Aspartate. L-Asparagine + H2O <=> L-Aspartate + Ammonia (R00485, EC 3.5.1.1). Catalysed by L-asparaginase: TO66_31180.
- 3-Cyano-L-alanine => gamma-Glutamyl-beta-cyanoalanine. 3-Cyano-L-alanine + L-Glutamate <=> gamma-Glutamyl-beta-cyanoalanine + H2O (R03970, EC 2.3.2.2). Catalysed by gamma-glutamyltranspeptidase / glutathione hydrolase: TO66_03705, TO66_15150, TO66_26355.
- 3-Aminopropiononitrile => gamma-Glutamyl-beta-aminopropiononitrile. 3-Aminopropiononitrile + L-Glutamate <=> gamma-Glutamyl-beta-aminopropiononitrile + H2O (R03971, EC 2.3.2.2). Catalysed by gamma-glutamyltranspeptidase / glutathione hydrolase: TO66_03705, TO66_15150, TO66_26355.
- Dhurrin => (S)-4-Hydroxymandelonitrile. Dhurrin + H2O <=> (S)-4-Hydroxymandelonitrile + beta-D-Glucose (R10035, EC 3.2.1.21). Catalysed by beta-glucosidase: TO66_06860; beta-glucosidase: TO66_13460.
- Glycine <=> L-Serine. 5,10-Methylenetetrahydrofolate + Glycine + H2O <=> Tetrahydrofolate + L-Serine (R00945, EC 2.1.2.1). Catalysed by glycine hydroxymethyltransferase: glyA (TO66_27175), glyA (TO66_29005).
- Glycine => Hydrogen cyanide. Glycine + 2 Acceptor <=> Hydrogen cyanide + CO2 + 2 Reduced acceptor (R05704, EC 1.4.99.5). Catalysed by hydrogen cyanide synthase HcnA: TO66_12560; hydrogen cyanide synthase HcnB: TO66_12565; hydrogen cyanide synthase HcnC: TO66_12570.
- Prunasin => Mandelonitrile. Prunasin + H2O <=> Mandelonitrile + D-Glucose (R02558, EC 3.2.1.21). Catalysed by beta-glucosidase: TO66_06860; beta-glucosidase: TO66_13460.
- Amygdalin => Prunasin. Prunasin + D-Glucose <=> Amygdalin + H2O (R02985, EC 3.2.1.21). Catalysed by beta-glucosidase: TO66_06860; beta-glucosidase: TO66_13460.
- Lotaustralin => (2R)-2-Hydroxy-2-methylbutanenitrile. Lotaustralin + H2O <=> (2R)-2-Hydroxy-2-methylbutanenitrile + beta-D-Glucose (R10039, EC 3.2.1.21). Catalysed by beta-glucosidase: TO66_06860; beta-glucosidase: TO66_13460.
- Linamarin => Acetone cyanohydrin. Linamarin + H2O <=> Acetone cyanohydrin + beta-D-Glucose (R10040, EC 3.2.1.21). Catalysed by beta-glucosidase: TO66_06860; beta-glucosidase: TO66_13460.
